Cardiolipin Biosynthesis CL(20:3(11Z,14Z,17Z)/20:3(11Z,14Z,17Z)/16:0/18:2(9Z,12Z)) (SMP0332995)

Organism: Mus musculus
Category: Metabolite Pathway / Metabolic

Description
Cardiolipin (CL) is an important component of the inner mitochondrial membrane where it constitutes about 20% of the total lipid composition. It is essential for the optimal function of numerous enzymes that are involved in mitochondrial energy metabolism (Wikipedia). Cardiolipin biosynthesis occurs mainly in the mitochondria, but there also exists an alternative synthesis route for CDP-diacylglycerol that takes place in the endoplasmic reticulum. This second route may supplement this pathway. All membrane-localized enzymes are coloured dark green in the image. First, dihydroxyacetone phosphate (or glycerone phosphate) from glycolysis is used by the cytosolic enzyme glycerol-3-phosphate dehydrogenase [NAD(+)] to synthesize sn-glycerol 3-phosphate. Second, the mitochondrial outer membrane enzyme glycerol-3-phosphate acyltransferase esterifies an acyl-group to the sn-1 position of sn-glycerol 3-phosphate to form 1-acyl-sn-glycerol 3-phosphate (lysophosphatidic acid or LPA). Third, the enzyme 1-acyl-sn-glycerol-3-phosphate acyltransferase converts LPA into phosphatidic acid (PA or 1,2-diacyl-sn-glycerol 3-phosphate) by esterifying an acyl-group to the sn-2 position of the glycerol backbone. PA is then transferred to the inner mitochondrial membrane to continue cardiolipin synthesis. Fourth, magnesium-dependent phosphatidate cytidylyltransferase catalyzes the conversion of PA into CDP-diacylglycerol. Fifth, CDP-diacylglycerol--glycerol-3-phosphate 3-phosphatidyltransferase synthesizes phosphatidylglycerophosphate (PGP). Sixth, phosphatidylglycerophosphatase and protein-tyrosine phosphatase dephosphorylates PGP to form phosphatidylglycerol (PG). Last, cardiolipin synthase catalyzes the synthesis of cardiolipin by transferring a phosphatidyl group from a second CDP-diacylglycerol to PG. It requires a divalent metal cation cofactor.

Reactions among these elements
1. Dihydroxyacetone phosphate + NADH => Glycerol 3-phosphate + NAD; catalyst: Glycerol-3-phosphate dehydrogenase [NAD(+)], cytoplasmic (Gpd1)

Proteins
Glycerol-3-phosphate dehydrogenase [NAD(+)], cytoplasmic (Gpd1, P13707); Glycerol-3-phosphate dehydrogenase [NAD(+)], cytoplasmic (Gpd1, Q5DTS5); 1-Acyl-sn-glycerol-3-phosphate acyltransferase epsilon (Agpat5, Q9D1E8); 1-acyl-sn-glycerol-3-phosphate acyltransferase epsilon (Agpat5, Q8CGN6); Phosphatidate cytidylyltransferase 2 (Cds2, Q99L43); Phosphatidate cytidylyltransferase 2 (Cds2, Q6NSU1); CDP-diacylglycerol--glycerol-3-phosphate 3-phosphatidyltransferase, mitochondrial (Pgs1, Q8BHF7); CDP-diacylglycerol--glycerol-3-phosphate 3-phosphatidyltransferase, mitochondrial (Pgs1, Q8R4R7); Phosphatidylglycerophosphatase and protein-tyrosine phosphatase 1 (Ptpmt1, Q66GT5); Phosphatidylglycerophosphatase and protein-tyrosine phosphatase 1 (Ptpmt1, Q9D622); Glycerol-3-phosphate acyltransferase; Cardiolipin synthase

Genes in the diagram
Gpam, Crls1

Metabolites
CDP-DG(16:0/18:2(9Z,12Z)); Coenzyme A; Cytidine monophosphate; Cytidine triphosphate; Dihydroxyacetone phosphate; Eicosatrienoyl-CoA; Glycerol 3-phosphate; Hydrogen Ion; NAD; NADH; PG(16:0/16:0); Phosphate; Pyrophosphate; Water

References
PMID 3027100, PMID 3755721, PMID 3015943, PMID 1721057, PMID 16682971, PMID 16141072